One subsystem of YL31 (AGStecher/OMM12-Resource), a genome-scale metabolic model of Flavonifractor plautii: 35 reactions and 6 genes.

- NAD + Ethanol ⇌ H+ + NADH + Acetaldehyde in the cytosol. Ethanol:NAD+ oxidoreductase (EC 1.1.1.1), encoded by QQR05136_1.
- NAD + Glycerol ⇌ H+ + NADH + D-Glyceraldehyde in the cytosol. Glycerol:NAD+ oxidoreductase (EC 1.1.1.1), encoded by QQR04639_1 or QQR05136_1.
- NAD + Retinol ⇌ H+ + NADH + Retinal in the cytosol. Retinol:NAD+ oxidoreductase (EC 1.1.1.1), encoded by QQR05136_1.
- H2O + O2 + Tryptamine → H2O2 + NH3 + Indoleacetaldehyde in the cytosol. Tryptamine:oxygen oxidoreductase(deaminating)(flavin-containing) (EC 1.4.3.4, 1.4.3.9), encoded by QQR07207_1.
- H+ + NADH + Propanal ⇌ NAD + Optal in the cytosol. Propane-1,3-diol:NAD+ 1-oxidoreductase (EC 1.1.1.1), encoded by QQR05136_1 or QQR05699_1 or QQR06540_1 or QQR06779_1.
- H2O + O2 + Tyramine → H2O2 + NH3 + 4-Hydroxyphenylacetaldehyde in the cytosol. Tyramine:oxygen oxidoreductase(deaminating)(flavin-containing) (EC 1.4.3.4, 1.4.3.9), encoded by QQR07207_1.
- NAD + Tyrosol ⇌ H+ + NADH + 4-Hydroxyphenylacetaldehyde in the cytosol. 4-Hydroxyphenylethanol:NAD+ oxidoreductase (EC 1.1.1.1), encoded by QQR05136_1.
- H2O + O2 + Aminoacetone → H2O2 + NH3 + 2-Oxopropanal in the cytosol. Aminoacetone:oxygen oxidoreductase(deaminating)(flavin-containing) (EC 1.4.3.4, 1.4.3.9), encoded by QQR07207_1.
- H2O + O2 + Arterenol → H2O2 + NH3 + 3,4-Dihydroxymandelaldehyde in the cytosol. 4-[(1R)-2-Amino-1-hydroxyethyl]-1,2-benzenediol:oxygen oxidoreductase(deaminating)(flavin-containing) (EC 1.4.3.4, 1.4.3.9), encoded by QQR07207_1.
- NAD + 3,4-Dihydroxyphenylethyleneglycol ⇌ H+ + NADH + 3,4-Dihydroxymandelaldehyde in the cytosol. 3,4-Dihydroxyphenylethyleneglycol:NAD+ oxidoreductase (EC 1.1.1.1), encoded by QQR05136_1.
- NAD + 2-phenylethanol ⇌ H+ + NADH + alpha-Tolualdehyde in the cytosol. Phenylethylalcohol:NAD+ oxidoreductase (EC 1.1.1.1), encoded by QQR05136_1.
- H2O + O2 + Phenethylamine → H2O2 + NH3 + alpha-Tolualdehyde in the cytosol. Phenethylamine:oxygen oxidoreductase (deaminating) (EC 1.4.3.4, 1.4.3.9), encoded by QQR07207_1.
- H2O + O2 + Serotonin → H2O2 + NH3 + 5-Hydroxyindoleacetaldehyde in the cytosol. 5-Hydroxytryptamine:oxygen oxidoreductase(deaminating)(flavin-containing) (EC 1.4.3.4, 1.4.3.9), encoded by QQR07207_1.
- H2O + O2 + L-Adrenaline → H2O2 + Methanamine + 3,4-Dihydroxymandelaldehyde in the cytosol. 4-[(1R)-1-Hydroxy-2-(methylamino)ethyl]-1,2-benzenediol:oxygen oxidoreductase(deaminating)(flavin-containing) (EC 1.4.3.4, 1.4.3.9), encoded by QQR07207_1.
- H2O + O2 + N-Acetylputrescine → H2O2 + NH3 + N4-Acetylaminobutanal in the cytosol. N-Acetylputrescine:oxygen oxidoreductase(deaminating)(flavin-containing) (EC 1.4.3.4, 1.4.3.9), encoded by QQR07207_1.
- H2O + O2 + Dopamine → H2O2 + NH3 + Protocatechuatealdehyde in the cytosol. 4-(2-Aminoethyl)-1,2-benzenediol:oxygen oxidoreductase(deaminating)(flavin-containing) (EC 1.4.3.4, 1.4.3.9), encoded by QQR07207_1.
- H2O + O2 + 3-Methylhistamine → H2O2 + NH3 + Methylimidazoleacetaldehyde in the cytosol. N-Methylhistamine:oxygen oxidoreductase (deaminating) (copper-containing) (EC 1.4.3.4, 1.4.3.9), encoded by QQR07207_1.
- NAD + 5beta-Cholestane-3alpha,7alpha,26-triol ⇌ H+ + NADH + 3alpha,7alpha-Dihydroxy-5beta-cholestan-26-al in the cytosol. rxn03282 (EC 1.1.1.1), encoded by QQR05136_1.
- H2O + O2 + 3-Methoxytyramine → H2O2 + NH3 + 3-Methoxy-4-hydroxyphenylacetaldehyde in the cytosol. 3-Methoxytyramine:oxygen oxidoreductase (deaminating) (copper-containing) (EC 1.4.3.4, 1.4.3.9), encoded by QQR07207_1.
- H2O + O2 + L-Normetanephrine → H2O2 + NH3 + 3-Methoxy-4-hydroxyphenylglycolaldehyde in the cytosol. L-Normetanephrine:oxygen oxidoreductase (deaminating) (copper-containing) (EC 1.4.3.4, 1.4.3.9), encoded by QQR07207_1.
- H2O + O2 + L-Metanephrine → H2O2 + Methanamine + 3-Methoxy-4-hydroxyphenylglycolaldehyde in the cytosol. L-Metanephrine:oxygen oxidoreductase (deaminating) (flavin-containing) (EC 1.4.3.4, 1.4.3.9), encoded by QQR07207_1.
- O2 + 3-Hydroxykynurenamine → H2O2 + NH3 + Quinoline-4,8-diol in the cytosol. 3-Hydroxykynurenamine:oxygen oxidoreductase(deaminating)(flavin-containing) (EC 1.4.3.4, 1.4.3.9), encoded by QQR07207_1.
- O2 + 5-Hydroxykynurenamine → H2O2 + NH3 + Quinoline-4,6-diol in the cytosol. 5-Hydroxykynurenamine:oxygen oxidoreductase(deaminating)(flavin-containing) (EC 1.4.3.4, 1.4.3.9), encoded by QQR07207_1.
- NAD + Isoamyl alcohol ⇌ H+ + NADH + 3-Methylbutanal in the cytosol. 3-Methylbutanol:NAD(P) oxidoreductase (EC 1.1.1.1), encoded by QQR05136_1.
- NAD + 1-Naphthalenemethanol ⇌ H+ + NADH + 1-Naphthaldehyde in the cytosol. 1-hydroxymethylnaphthalene:NAD+ oxidoreductase (EC 1.1.1.1), encoded by QQR05136_1.
- NAD + (2-Naphthyl)methanol ⇌ H+ + NADH + 2-Naphthaldehyde in the cytosol. (2-naphthyl)methanol:NAD+ oxidoreductase (EC 1.1.1.1), encoded by QQR05136_1.
- H+ + NADH + Chloral hydrate → H2O + NAD + Trichloroethanol in the cytosol. Trichloroethanol:NAD+ oxidoreductase (EC 1.1.1.1), encoded by QQR05136_1.
- H+ + NADH + Aldophosphamide ⇌ NAD + Alcophosphamide in the cytosol. alcophosphamide:NAD+ oxidoreductase (EC 1.1.1.1), encoded by QQR05136_1.
- NAD + 2-Phenyl-1,3-propanediol monocarbamate ⇌ H+ + NADH + 3-Carbamoyl-2-phenylpropionaldehyde in the cytosol. 2-phenyl-1,3-propanediol monocarbamate:NAD+ oxidoreductase (EC 1.1.1.1), encoded by QQR05136_1.
- NAD + 4-Hydroxy-5-phenyltetrahydro-1,3-oxazin-2-one ⇌ H+ + NADH + 5-Phenyl-1,3-oxazinane-2,4-dione in the cytosol. 4-hydroxy-5-phenyltetrahydro-1,3-oxazin-2-one:NAD+ oxidoreductase (EC 1.1.1.1), encoded by QQR05136_1.
- H2O + O2 + Didemethylcitalopram → H2O2 + NH3 + Citalopram aldehyde in the cytosol. didemethylcitalopram:oxygen oxidoreductase(deaminating)(flavin-containing) (EC 1.4.3.4, 1.4.3.9), encoded by QQR07207_1.
- H2O + O2 + Citalopram → H2O2 + Citalopram aldehyde + (CH3)2NH in the cytosol. Citalopram:oxygen oxidoreductase(deaminating)(flavin-containing) (EC 1.4.3.4, 1.4.3.9), encoded by QQR07207_1.
- H2O + O2 + Demethylcitalopram → H2O2 + Methanamine + Citalopram aldehyde in the cytosol. Demethylcitalopram:oxygen oxidoreductase(deaminating)(flavin-containing) (EC 1.4.3.4, 1.4.3.9), encoded by QQR07207_1.
- NAD + trans-3-Chloro-2-propene-1-ol ⇌ H+ + NADH + 3-Chloroallyl aldehyde in the cytosol. trans-3-Chloro-2-propene-1-ol:NAD+ oxidoreductase (EC 1.1.1.1), encoded by QQR05136_1.
- NAD + cis-3-Chloro-2-propene-1-ol ⇌ H+ + NADH + cis-3-Chloroallyl aldehyde in the cytosol. cis-3-Chloro-2-propene-1-ol:NAD+ oxidoreductase (EC 1.1.1.1), encoded by QQR05136_1.

Subsystem: phenylethanol biosynthesis